Gut microbiome atlas model msp_1525: Phenylalanine metabolism
Organism: [Clostridium] hylemonae (metagenomic species pangenome msp_1525)
7 reactions.
The model file names no subsystems; reactions are grouped by the subsystem or pathway that their identifiers have in BiGG, VMH, KEGG or MetaCyc, so a group may be only a fragment of its pathway.

1. acetaldehyde:NAD+ oxidoreductase (CoA-acetylating), EC 1.2.1.10
   NAD + CoA + Acetaldehyde → NADH + Acetyl-CoA + H+  (cytosol)

2. D-Phenylalanine:2-oxoglutarate aminotransferase, EC 2.6.1.21
   2-Oxoglutarate + D-Phenylalanine ⇌ Phenylpyruvate + D-Glutamate  (cytosol)

3. Phenylpropanoate:NAD+ delta2-oxidoreductase, EC 1.3.1.31
   NADH + H+ + (E)-Cinnamate → NAD + Phenylpropanoate  (cytosol)

4. Phenylglyoxylate:NAD+ oxidoreductase, EC 1.2.1.58
   NAD + CoA + Benzoylformate → NADH + CO2 + Benzoyl-CoA  (cytosol)

5. 2-phenylacetamide amidohydrolase, EC 3.5.1.4
   H2O + H+ + 2-Phenylacetamide ⇌ NH3 + PACT  (cytosol)

6. Phenylacetate:CoA ligase, EC 6.2.1.30
   ATP + CoA + PACT → PPi + AMP + Phenylacetyl-CoA  (cytosol)

7. (3S)-3-hydroxyacyl-CoA hydro-lyase, EC 4.2.1.17
   H2O + 5-Carboxy-2-pentenoyl-CoA → (3S)-3-Hydroxyadipyl-CoA  (cytosol)